A KEGG organism pathway
Organism: Phaeobacter sp. LSS9 (Prokaryotes > Bacteria > Alphaproteobacteria > Phaeobacter)
Genes are placed on KEGG's reference pathway by orthology. The organism may not use every step.

Reaction sequence 1 (genes listed for only part of it):
(1) Palmitoyl-CoA => trans-Hexadec-2-enoyl-CoA. Palmitoyl-CoA + FAD <=> trans-Hexadec-2-enoyl-CoA + FADH2 (R01279, EC 1.3.8.7). Catalysed by acyl-CoA dehydrogenase: D1820_02060, D1820_06615, D1820_15905, D1820_12080.
(2) trans-Hexadec-2-enoyl-CoA <=> (S)-3-Hydroxyhexadecanoyl-CoA. (S)-3-Hydroxyhexadecanoyl-CoA <=> trans-Hexadec-2-enoyl-CoA + H2O (R04738, EC 4.2.1.17). Catalysed by 3-hydroxyacyl-CoA dehydrogenase / enoyl-CoA hydratase / 3-hydroxybutyryl-CoA epimerase: D1820_02040.
(3) (S)-3-Hydroxyhexadecanoyl-CoA <=> 3-Oxopalmitoyl-CoA. (S)-3-Hydroxyhexadecanoyl-CoA + NAD+ <=> 3-Oxopalmitoyl-CoA + NADH + H+ (R04737, EC 1.1.1.35). Catalysed by 3-hydroxyacyl-CoA dehydrogenase / enoyl-CoA hydratase / 3-hydroxybutyryl-CoA epimerase: D1820_02040; 3-hydroxyacyl-CoA dehydrogenase: D1820_14915.
(4) 3-Oxopalmitoyl-CoA <=> Tetradecanoyl-CoA + Acetyl-CoA. Reaction R03991. No gene is listed for this step.
(5) Tetradecanoyl-CoA => trans-Tetradec-2-enoyl-CoA. Tetradecanoyl-CoA + FAD <=> trans-Tetradec-2-enoyl-CoA + FADH2 (R03990, EC 1.3.8.7). Catalysed by acyl-CoA dehydrogenase: D1820_02060, D1820_06615, D1820_15905, D1820_12080.
(6) trans-Tetradec-2-enoyl-CoA <=> (S)-3-Hydroxytetradecanoyl-CoA. (S)-3-Hydroxytetradecanoyl-CoA <=> trans-Tetradec-2-enoyl-CoA + H2O (R04740, EC 4.2.1.17). Catalysed by 3-hydroxyacyl-CoA dehydrogenase / enoyl-CoA hydratase / 3-hydroxybutyryl-CoA epimerase: D1820_02040.
(7) (S)-3-Hydroxytetradecanoyl-CoA <=> 3-Oxotetradecanoyl-CoA. (S)-3-Hydroxytetradecanoyl-CoA + NAD+ <=> 3-Oxotetradecanoyl-CoA + NADH (R04739, EC 1.1.1.35). Catalysed by 3-hydroxyacyl-CoA dehydrogenase / enoyl-CoA hydratase / 3-hydroxybutyryl-CoA epimerase: D1820_02040; 3-hydroxyacyl-CoA dehydrogenase: D1820_14915.
(8) 3-Oxotetradecanoyl-CoA <=> Lauroyl-CoA + Acetyl-CoA. Reaction R03858. No gene is listed for this step.
(9) Lauroyl-CoA => 2-trans-Dodecenoyl-CoA. Lauroyl-CoA + FAD <=> 2-trans-Dodecenoyl-CoA + FADH2 (R03857, EC 1.3.8.7). Catalysed by acyl-CoA dehydrogenase: D1820_02060, D1820_06615, D1820_15905, D1820_12080.
(10) 2-trans-Dodecenoyl-CoA <=> (S)-3-Hydroxydodecanoyl-CoA. (S)-3-Hydroxydodecanoyl-CoA <=> 2-trans-Dodecenoyl-CoA + H2O (R04170, EC 4.2.1.17). Catalysed by 3-hydroxyacyl-CoA dehydrogenase / enoyl-CoA hydratase / 3-hydroxybutyryl-CoA epimerase: D1820_02040.
(11) (S)-3-Hydroxydodecanoyl-CoA <=> 3-Oxododecanoyl-CoA. (S)-3-Hydroxydodecanoyl-CoA + NAD+ <=> 3-Oxododecanoyl-CoA + NADH + H+ (R04741, EC 1.1.1.35). Catalysed by 3-hydroxyacyl-CoA dehydrogenase / enoyl-CoA hydratase / 3-hydroxybutyryl-CoA epimerase: D1820_02040; 3-hydroxyacyl-CoA dehydrogenase: D1820_14915.
(12) 3-Oxododecanoyl-CoA <=> Decanoyl-CoA + Acetyl-CoA. Reaction R04742. No gene is listed for this step.
(13) Decanoyl-CoA => trans-Dec-2-enoyl-CoA. Decanoyl-CoA + FAD <=> trans-Dec-2-enoyl-CoA + FADH2 (R04754, EC 1.3.8.7). Catalysed by acyl-CoA dehydrogenase: D1820_02060, D1820_06615, D1820_15905, D1820_12080.
(14) trans-Dec-2-enoyl-CoA <=> (S)-Hydroxydecanoyl-CoA. (S)-Hydroxydecanoyl-CoA <=> trans-Dec-2-enoyl-CoA + H2O (R04744, EC 4.2.1.17). Catalysed by 3-hydroxyacyl-CoA dehydrogenase / enoyl-CoA hydratase / 3-hydroxybutyryl-CoA epimerase: D1820_02040.
(15) (S)-Hydroxydecanoyl-CoA <=> 3-Oxodecanoyl-CoA. (S)-Hydroxydecanoyl-CoA + NAD+ <=> 3-Oxodecanoyl-CoA + NADH + H+ (R04743, EC 1.1.1.35). Catalysed by 3-hydroxyacyl-CoA dehydrogenase: D1820_14915.
(16) 3-Oxodecanoyl-CoA <=> Octanoyl-CoA + Acetyl-CoA. Reaction R03778. No gene is listed for this step.
(17) Octanoyl-CoA => trans-Oct-2-enoyl-CoA. Octanoyl-CoA + FAD <=> trans-Oct-2-enoyl-CoA + FADH2 (R03777, EC 1.3.8.7). Catalysed by acyl-CoA dehydrogenase: D1820_02060, D1820_06615, D1820_15905, D1820_12080.
(18) trans-Oct-2-enoyl-CoA <=> (S)-3-Hydroxyoctanoyl-CoA. (S)-3-Hydroxyoctanoyl-CoA <=> trans-Oct-2-enoyl-CoA + H2O (R04746, EC 4.2.1.17). Catalysed by 3-hydroxyacyl-CoA dehydrogenase / enoyl-CoA hydratase / 3-hydroxybutyryl-CoA epimerase: D1820_02040.
(19) (S)-3-Hydroxyoctanoyl-CoA <=> 3-Oxooctanoyl-CoA. (S)-3-Hydroxyoctanoyl-CoA + NAD+ <=> 3-Oxooctanoyl-CoA + NADH + H+ (R04745, EC 1.1.1.35). Catalysed by 3-hydroxyacyl-CoA dehydrogenase / enoyl-CoA hydratase / 3-hydroxybutyryl-CoA epimerase: D1820_02040; 3-hydroxyacyl-CoA dehydrogenase: D1820_14915.
(20) 3-Oxooctanoyl-CoA <=> Hexanoyl-CoA + Acetyl-CoA. Reaction R04747. No gene is listed for this step.
(21) Hexanoyl-CoA => trans-Hex-2-enoyl-CoA. Hexanoyl-CoA + FAD <=> trans-Hex-2-enoyl-CoA + FADH2 (R04751, EC 1.3.8.7). Catalysed by acyl-CoA dehydrogenase: D1820_02060, D1820_06615, D1820_15905, D1820_12080.
(22) trans-Hex-2-enoyl-CoA <=> (S)-Hydroxyhexanoyl-CoA. (S)-Hydroxyhexanoyl-CoA <=> trans-Hex-2-enoyl-CoA + H2O (R04749, EC 4.2.1.17). Catalysed by 3-hydroxyacyl-CoA dehydrogenase / enoyl-CoA hydratase / 3-hydroxybutyryl-CoA epimerase: D1820_02040.
(23) (S)-Hydroxyhexanoyl-CoA <=> 3-Oxohexanoyl-CoA. (S)-Hydroxyhexanoyl-CoA + NAD+ <=> 3-Oxohexanoyl-CoA + NADH + H+ (R04748, EC 1.1.1.35). Catalysed by 3-hydroxyacyl-CoA dehydrogenase / enoyl-CoA hydratase / 3-hydroxybutyryl-CoA epimerase: D1820_02040; 3-hydroxyacyl-CoA dehydrogenase: D1820_14915.
(24) 3-Oxohexanoyl-CoA <=> Butanoyl-CoA + Acetyl-CoA. Acetyl-CoA + Butanoyl-CoA <=> CoA + 3-Oxohexanoyl-CoA (R01177, EC 2.3.1.9). Catalysed by acetyl-CoA C-acetyltransferase: D1820_02045, D1820_14555, D1820_11375, D1820_14920, D1820_12145.
(25) Butanoyl-CoA => Crotonoyl-CoA. Butanoyl-CoA + FAD <=> FADH2 + Crotonoyl-CoA (R01175, EC 1.3.8.7). Catalysed by acyl-CoA dehydrogenase: D1820_02060, D1820_06615, D1820_15905, D1820_12080.
(26) Crotonoyl-CoA <=> (S)-3-Hydroxybutanoyl-CoA. (S)-3-Hydroxybutanoyl-CoA <=> Crotonoyl-CoA + H2O (R03026, EC 4.2.1.17). Catalysed by 3-hydroxyacyl-CoA dehydrogenase / enoyl-CoA hydratase / 3-hydroxybutyryl-CoA epimerase: D1820_02040.
(27) (S)-3-Hydroxybutanoyl-CoA <=> Acetoacetyl-CoA. (S)-3-Hydroxybutanoyl-CoA + NAD+ <=> Acetoacetyl-CoA + NADH + H+ (R01975, EC 1.1.1.35). Catalysed by 3-hydroxyacyl-CoA dehydrogenase / enoyl-CoA hydratase / 3-hydroxybutyryl-CoA epimerase: D1820_02040; 3-hydroxyacyl-CoA dehydrogenase: D1820_14915.
(28) Acetoacetyl-CoA <=> Acetyl-CoA. 2 Acetyl-CoA <=> CoA + Acetoacetyl-CoA (R00238, EC 2.3.1.9). Catalysed by acetyl-CoA C-acetyltransferase: D1820_02045, D1820_14555, D1820_11375, D1820_14920, D1820_12145.

Further reactions:
  Hexadecanoic acid <=> Palmitoyl-CoA. ATP + Hexadecanoic acid + CoA <=> AMP + Palmitoyl-CoA + Diphosphate (R01280, EC 6.2.1.3). Catalysed by long-chain-fatty-acid---CoA ligase: D1820_14165, D1820_11110, D1820_14940.
  (S)-3-Hydroxybutanoyl-CoA <=> (R)-3-Hydroxybutanoyl-CoA (R03276, EC 5.1.2.3). Catalysed by 3-hydroxyacyl-CoA dehydrogenase / enoyl-CoA hydratase / 3-hydroxybutyryl-CoA epimerase: D1820_02040.
  Glutaryl-CoA => Crotonoyl-CoA. Glutaryl-CoA + FAD <=> FADH2 + Crotonoyl-CoA + CO2 (R02487, EC 1.3.8.6). Catalysed by glutaryl-CoA dehydrogenase: D1820_03835.
  Primary alcohol <=> Aldehyde. Primary alcohol + NAD+ <=> Aldehyde + NADH + H+ (R00623, EC 1.1.1.1). Catalysed by S-(hydroxymethyl)glutathione dehydrogenase / alcohol dehydrogenase: D1820_14105.
  Aldehyde <=> Fatty acid. Aldehyde + NAD+ + H2O <=> Fatty acid + NADH + H+ (R00631, EC 1.2.1.3). Catalysed by aldehyde dehydrogenase (NAD+): D1820_18655, D1820_17380, D1820_13460, D1820_11195, D1820_11300, D1820_17775.
  Fatty acid => omega-Hydroxy fatty acid. Fatty acid + Oxygen + 2 Reduced rubredoxin + 2 H+ <=> omega-Hydroxy fatty acid + 2 Oxidized rubredoxin + H2O (R01347, EC 1.14.15.3). Catalysed by alkane 1-monooxygenase: D1820_11560.
  Oxidized rubredoxin => Reduced rubredoxin. 2 Reduced rubredoxin + NAD+ + H+ <=> 2 Oxidized rubredoxin + NADH (R02000, EC 1.18.1.3). Catalysed by 3-phenylpropionate/trans-cinnamate dioxygenase ferredoxin reductase component: D1820_09335.
  Reduced rubredoxin + Alkane => Primary alcohol + Oxidized rubredoxin. Alkane + 2 Reduced rubredoxin + Oxygen + 2 H+ <=> 2 Oxidized rubredoxin + Primary alcohol + H2O (R02281, EC 1.14.15.3). Catalysed by alkane 1-monooxygenase: D1820_11560.

Name of this pathway: Fatty acid degradation - Phaeobacter sp. LSS9
KEGG pathway phq00071
Class: Metabolism > Lipid metabolism

Modules complete in this genome:
  beta-Oxidation, acyl-CoA synthesis (M00086)
  beta-Oxidation (M00087)
